A KEGG organism pathway
Organism: Geobacter sp. FeAm09 (Prokaryotes > Bacteria > Thermodesulfobacteriota > Geobacter)
Projected from a reference pathway through KEGG orthologs, so not all of it need apply to this organism.

Reaction sequence 1
(1) D-Fructose 6-phosphate => D-Glucosamine 6-phosphate. L-Glutamine + D-Fructose 6-phosphate <=> L-Glutamate + D-Glucosamine 6-phosphate (R00768, EC 2.6.1.16). Catalysed by glutamine---fructose-6-phosphate transaminase (isomerizing): glmS (FO488_02235).
(2) D-Glucosamine 6-phosphate <=> alpha-D-Glucosamine 1-phosphate. alpha-D-Glucosamine 1-phosphate <=> D-Glucosamine 6-phosphate (R02060, EC 5.4.2.10). Catalysed by phosphoglucosamine mutase: FO488_07840.
(3) alpha-D-Glucosamine 1-phosphate => N-Acetyl-alpha-D-glucosamine 1-phosphate. Acetyl-CoA + alpha-D-Glucosamine 1-phosphate <=> CoA + N-Acetyl-alpha-D-glucosamine 1-phosphate (R05332, EC 2.3.1.157). Catalysed by bifunctional UDP-N-acetylglucosamine pyrophosphorylase / glucosamine-1-phosphate N-acetyltransferase: glmU (FO488_02375).
(4) N-Acetyl-alpha-D-glucosamine 1-phosphate => UDP-N-acetyl-alpha-D-glucosamine. UTP + N-Acetyl-alpha-D-glucosamine 1-phosphate <=> Diphosphate + UDP-N-acetyl-alpha-D-glucosamine (R00416, EC 2.7.7.23). Catalysed by bifunctional UDP-N-acetylglucosamine pyrophosphorylase / glucosamine-1-phosphate N-acetyltransferase: glmU.

Reaction sequence 2
(1) D-Fructose 6-phosphate <=> D-Mannose 6-phosphate. D-Mannose 6-phosphate <=> D-Fructose 6-phosphate (R00772, EC 5.3.1.8). Catalysed by mannose-6-phosphate isomerase: FO488_08320.
(2) D-Mannose 6-phosphate <=> D-Mannose 1-phosphate (R01818, EC 5.4.2.8). Catalysed by mannose-1-phosphate guanylyltransferase / phosphomannomutase: FO488_00880.
(3) D-Mannose 1-phosphate <=> GDP-mannose. GTP + D-Mannose 1-phosphate <=> Diphosphate + GDP-mannose (R00885, EC 2.7.7.13). Catalysed by mannose-1-phosphate guanylyltransferase: FO488_08330; mannose-1-phosphate guanylyltransferase / phosphomannomutase: FO488_00880.

Reaction sequence 3
(1) UDP-glucose => UDP-glucuronate. UDP-glucose + H2O + 2 NAD+ <=> UDP-glucuronate + 2 NADH + 2 H+ (R00286, EC 1.1.1.22). Catalysed by UDPglucose 6-dehydrogenase: FO488_05810.
(2) UDP-glucuronate <=> UDP-D-galacturonate (R01385, EC 5.1.3.6). Catalysed by UDP-glucuronate 4-epimerase: FO488_01075.

Reaction sequence 4 (genes listed for only part of it)
(1) D-Fructose 6-phosphate => D-Glucosamine 6-phosphate. Reaction R00768 (glmS), as in step 1 of reaction sequence 1.
(2) D-Glucosamine 6-phosphate <=> alpha-D-Glucosamine 1-phosphate. Reaction R02060 (FO488_07840), as in step 2 of reaction sequence 1.
(3) alpha-D-Glucosamine 1-phosphate => N-Acetyl-alpha-D-glucosamine 1-phosphate. Reaction R05332 (glmU), as in step 3 of reaction sequence 1.
(4) N-Acetyl-alpha-D-glucosamine 1-phosphate => UDP-N-acetyl-alpha-D-glucosamine. Reaction R00416 (glmU), as in step 4 of reaction sequence 1.
(5) UDP-N-acetyl-alpha-D-glucosamine => UDP-N-acetyl-3-(1-carboxyvinyl)-D-glucosamine. Reaction R00660. No gene is listed for this step.
(6) UDP-N-acetyl-3-(1-carboxyvinyl)-D-glucosamine => UDP-N-acetylmuramate. UDP-N-acetylmuramate + NAD+ <=> UDP-N-acetyl-3-(1-carboxyvinyl)-D-glucosamine + NADH + H+ (R03191, EC 1.3.1.98). Catalysed by UDP-N-acetylmuramate dehydrogenase: murB (FO488_01600). Alternatively: UDP-N-acetylmuramate + NADP+ <=> UDP-N-acetyl-3-(1-carboxyvinyl)-D-glucosamine + NADPH + H+ (R03192, EC 1.3.1.98). Catalysed by UDP-N-acetylmuramate dehydrogenase: murB.

Reaction sequence 5 (genes listed for only part of it)
(1) alpha-D-Glucose => alpha-D-Glucose 6-phosphate. ATP + alpha-D-Glucose <=> ADP + alpha-D-Glucose 6-phosphate (R01786, EC 2.7.1.2). Catalysed by glucokinase: FO488_06770.
(2) alpha-D-Glucose 6-phosphate <=> D-Glucose 1-phosphate. Reaction R00959. No gene is listed for this step.
(3) D-Glucose 1-phosphate <=> UDP-glucose. UTP + D-Glucose 1-phosphate <=> Diphosphate + UDP-glucose (R00289, EC 2.7.7.9). Catalysed by UTP--glucose-1-phosphate uridylyltransferase: galU (FO488_18530).

Further reactions
  UDP-glucuronate => UDP-D-xylose. UDP-glucuronate <=> UDP-D-xylose + CO2 (R01384, EC 4.1.1.35). Catalysed by UDP-glucuronate decarboxylase: FO488_05805.
  alpha-D-Galactose 1-phosphate <=> UDP-alpha-D-galactose. UDP-glucose + alpha-D-Galactose 1-phosphate <=> D-Glucose 1-phosphate + UDP-alpha-D-galactose (R00955, EC 2.7.7.12). Catalysed by UDPglucose--hexose-1-phosphate uridylyltransferase: galT (FO488_00870).
  UDP-glucose <=> UDP-alpha-D-galactose (R00291, EC 5.1.3.2). Catalysed by UDP-glucose 4-epimerase: FO488_00540, galE (FO488_02565).
  UDP-N-acetyl-alpha-D-glucosamine <=> UDP-N-acetyl-D-mannosamine (R00420, EC 5.1.3.14). Catalysed by UDP-N-acetylglucosamine 2-epimerase (non-hydrolysing): FO488_03055, FO488_17445.
  alpha-D-Glucose 6-phosphate <=> beta-D-Fructose 6-phosphate (R02740, EC 5.3.1.9). Catalysed by glucose-6-phosphate isomerase: FO488_08420.
  alpha-D-Glucose 6-phosphate <=> D-Fructose 6-phosphate (R13199, EC 5.3.1.9). Catalysed by glucose-6-phosphate isomerase: FO488_08420.
  D-Glucose 1-phosphate <=> ADP-glucose. ATP + D-Glucose 1-phosphate <=> Diphosphate + ADP-glucose (R00948, EC 2.7.7.27). Catalysed by glucose-1-phosphate adenylyltransferase: glgC (FO488_01165).
  D-Glucose 1-phosphate <=> CDP-glucose. CTP + D-Glucose 1-phosphate <=> Diphosphate + CDP-glucose (R00956, EC 2.7.7.33). Catalysed by glucose-1-phosphate cytidylyltransferase: rfbF (FO488_01070).
  D-Glucose 1-phosphate => dTDP-glucose. dTTP + D-Glucose 1-phosphate <=> Diphosphate + dTDP-glucose (R02328, EC 2.7.7.24). Catalysed by glucose-1-phosphate thymidylyltransferase: rfbA (FO488_08010).
  D-Mannose => D-Mannose 6-phosphate. Protein N(pi)-phospho-L-histidine + D-Mannose <=> Protein histidine + D-Mannose 6-phosphate (R02630, EC 2.7.1.191). Catalysed by mannose PTS system EIIA component: FO488_08110.
  D-Fructose => D-Fructose 6-phosphate. ATP + D-Fructose <=> ADP + D-Fructose 6-phosphate (R00760, EC 2.7.1.4). Catalysed by fructokinase: FO488_02360.

This pathway is Amino sugar and nucleotide sugar metabolism - Geobacter sp. FeAm09.
KEGG pathway gef00520
Class: Metabolism > Glycan biosynthesis and metabolism

Modules complete in this genome
  UDP-GlcNAc biosynthesis, prokaryotes, Fru-6P => UDP-GlcNAc (M00909)
  UDP-GlcA/GalA biosynthesis, UDP-Glc => UDP-GlcA => UDP-GalA (M00999)
  GDP-Man biosynthesis, Fru-6P => GDP-Man (M01000)
